One subsystem of Lactobacillus plantarum strain DSM 20246 (Tjmoutinho/Lactobacillus), a genome-scale metabolic model of Lactiplantibacillus plantarum: 7 reactions and 8 genes.
The model file names no subsystems; reactions are grouped by the subsystem or pathway that their identifiers have in BiGG, VMH, KEGG or MetaCyc, so a group may be only a fragment of its pathway.

- 2-Oxoglutarate + L-Tyrosine <=> L-Glutamate + p-hydroxyphenylpyruvate in the cytosol. L-Tyrosine:2-oxoglutarate aminotransferase (EC 2.6.1.1, 2.6.1.5, 2.6.1.57), encoded by (1590_._346_._peg_._1044 or 1590_._346_._peg_._1345 or 1590_._346_._peg_._266 or 1590_._346_._peg_._2788 or 1590_._346_._peg_._2789 or 1590_._346_._peg_._3170 or 1590_._346_._peg_._3172) or 1590_._346_._peg_._2258.
- 4-Hydroxybenzoate + Farnesylfarnesylgeraniol => PPi + H+ + 3-Octaprenyl-4-hydroxybenzoate in the cytosol. all-trans-octaprenyl-diphosphate:4-hydroxybenzoate 3-octaprenyltransferase (EC 2.5.1.-, 2.5.1.39), no gene assigned.
- H+ + 3-Octaprenyl-4-hydroxybenzoate => CO2 + 2-Octaprenylphenol in the cytosol. 3-octaprenyl-4-hydroxybenzoate carboxy-lyase (EC 4.1.1.-), no gene assigned.
- S-Adenosyl-L-methionine + 2-Octaprenyl-6-methoxy-1,4-benzoquinone => S-Adenosyl-homocysteine + H+ + 2-Octaprenyl-3-methyl-6-methoxy-1,4-benzoquinone in the cytosol. rxn03397_c (EC 2.1.1.201), no gene assigned.
- NADPH + O2 + H+ + 2-Octaprenyl-3-methyl-6-methoxy-1,4-benzoquinone => H2O + NADP + 2-Octaprenyl-3-methyl-5-hydroxy-6-methoxy-1,4-benzoquinone in the cytosol. 2-Octaprenyl-3-methyl-6-methoxy-1,4-benzoquinone ,NADPH2:oxygen oxidoreductase (EC 1.14.13.-), no gene assigned.
- S-Adenosyl-L-methionine + 2-Octaprenyl-3-methyl-5-hydroxy-6-methoxy-1,4-benzoquinone => S-Adenosyl-homocysteine + H+ + Ubiquinone-8 in the cytosol. 3-demethylubiquinone-9 3-o-methyltransferase (EC 2.1.1.64), no gene assigned.
- S-Adenosyl-L-methionine + 2-Octaprenyl-6-hydroxyphenol => S-Adenosyl-homocysteine + H+ + 2-Octaprenyl-6-methoxyphenol in the cytosol. S-adenosyl-L-methionine:3-(all-trans-octaprenyl)benzene-1,2-diol 2-O-methyltransferase (EC 2.1.1.222), no gene assigned.

Genes: 1590_._346_._peg_._1044, 1590_._346_._peg_._1345, 1590_._346_._peg_._266, 1590_._346_._peg_._2788, 1590_._346_._peg_._2789, 1590_._346_._peg_._3170, 1590_._346_._peg_._3172, 1590_._346_._peg_._2258

Subsystem: Ubiquinone and other terpenoid-quinone biosynthesis